Organism: Rattus norvegicus
Category: Metabolic

Reactions and transport:
1. NADH + Dihydroxyacetone phosphate + Hydrogen Ion => NAD + Glycerol 3-phosphate; catalyst: Glycerol-3-phosphate dehydrogenase [NAD(+)], cytoplasmic (Gpd1l)
2. Glycerol 3-phosphate + cis-Vaccenoyl-CoA => Coenzyme A + LPA(18:1(11Z)/0:0); catalyst: Glycerol-3-phosphate acyltransferase 2, mitochondrial (Gpat2)
3. Transport: LPA(18:1(11Z)/0:0) [Mitochondrial Outer Membrane] => LPA(18:1(11Z)/0:0) [Endoplasmic Reticulum Membrane]
4. LPA(18:1(11Z)/0:0) + Erucoyl-CoA => Coenzyme A + PA(18:1(11Z)/22:1(13Z)); catalyst: 1-acylglycerol-3-phosphate O-acyltransferase 1
5. Water + PA(18:1(11Z)/22:1(13Z)) => DG(18:1(11Z)/22:1(13Z)/0:0) + Phosphate; catalyst: Lipin 2
6. DG(18:1(11Z)/22:1(13Z)/0:0) + Erucoyl-CoA => Coenzyme A + TG(18:1(11Z)/22:1(13Z)/22:1(13Z)); catalyst: Diacylglycerol O-acyltransferase (Dgat1)

Linked pathways:
Glycolysis via Dihydroxyacetone phosphate

Proteins:
Glycerol-3-phosphate dehydrogenase [NAD(+)] (Gpd1l, D3ZAP9); Glycerol-3-phosphate acyltransferase 2, mitochondrial (Gpat2, D3ZI76); 1-acylglycerol-3-phosphate O-acyltransferase 1; Lipin 2; Diacylglycerol O-acyltransferase 1 (Dgat1, Q9ERM3)

Metabolites:
Coenzyme A; DG(18:1(11Z)/22:1(13Z)/0:0); Dihydroxyacetone phosphate; Erucoyl-CoA; Glycerol 3-phosphate; Hydrogen Ion; LPA(18:1(11Z)/0:0); NAD; NADH; PA(18:1(11Z)/22:1(13Z)); Phosphate; TG(18:1(11Z)/22:1(13Z)/22:1(13Z)); Water; cis-Vaccenoyl-CoA

Summary:
A triglyceride (TG, triacylglycerol, TAG, or triacylglyceride) is an ester derived from glycerol and three fatty acids. Triglycerides are the main constituents of body fat in humans and other animals, as well as vegetable fat. They are also present in the blood to enable the bidirectional transference of adipose fat and blood glucose from the liver, and are a major component of human skin oils (Wikipedia). De novo biosynthesis of triglycerides is also known as the phosphatidic acid pathway, and it is mainly associated with the liver and adipose tissue. All membrane-localized enzymes are coloured dark green in the image. First, dihydroxyacetone phosphate (or glycerone phosphate) from glycolysis is used by the cytosolic enzyme glycerol-3-phosphate dehydrogenase [NAD(+)] to synthesize sn-glycerol 3-phosphate. Second, the mitochondrial outer membrane enzyme glycerol-3-phosphate acyltransferase esterifies an acyl-group to the sn-1 position of sn-glycerol 3-phosphate to form 1-acyl-sn-glycerol 3-phosphate (lysophosphatidic acid or LPA). The next three steps are localized to the endoplasmic reticulum membrane. The enzyme 1-acyl-sn-glycerol-3-phosphate acyltransferase converts LPA into phosphatidic acid (1,2-diacyl-sn-glycerol 3-phosphate) by esterifying an acyl-group to the sn-2 position of the glycerol backbone. Next, magnesium-dependent phosphatidate phosphatase catalyzes the conversion of phosphatidic acid into diacylglycerol. Last, the enzyme diacylglycerol O-acyltransferase synthesizes triacylglycerol from diacylglycerol and a fatty acyl-CoA.

Pathway: De Novo Triacylglycerol Biosynthesis TG(18:1(11Z)/22:1(13Z)/22:1(13Z)) (SMP0090360, PW091380)